iML1515_updated (SchubertP/DeleteriousGenes): Folate Metabolism
Organism: Escherichia coli str. K-12 substr. MG1655
8 reactions and 10 genes.

reaction | equation | compartment | EC | gene rule | PMID
GCALDD: Glycolaldehyde dehydrogenase | Glycolaldehyde + H2O + NAD+ => Glycolate + 2 H+ + NADH | cytosol | 1.2.1.21 | aldA | -
FTHFD: Formyltetrahydrofolate deformylase | 10-Formyltetrahydrofolate + H2O => Formate + H+ + 5,6,7,8-Tetrahydrofolate | cytosol | 3.5.1.10 | purU | -
GLYCL: Glycine Cleavage System | Glycine + NAD+ + 5,6,7,8-Tetrahydrofolate => CO2 + 5,10-Methylenetetrahydrofolate + NADH + Ammonium | cytosol | 1.4.4.2, 1.8.1.4, 2.1.2.10 | gcvH and gcvP and lpd and gcvT | -
MTHFD: Methylenetetrahydrofolate dehydrogenase (NADP) | 5,10-Methylenetetrahydrofolate + NADP+ <=> 5,10-Methenyltetrahydrofolate + NADPH | cytosol | 1.5.1.5 | folD | -
MTHFC: Methenyltetrahydrofolate cyclohydrolase | H2O + 5,10-Methenyltetrahydrofolate <=> 10-Formyltetrahydrofolate + H+ | cytosol | 1.5.1.15, 3.5.4.9 | folD | -
THFAT: Tetrahydrofolate aminomethyltransferase | H2O + 5,10-Methenyltetrahydrofolate => 5-Formyltetrahydrofolate + H+ | cytosol | 2.1.2.10 | glyA | -
FOMETRi: Aminomethyltransferase | 5-Formyltetrahydrofolate + H+ => H2O + 5,10-Methenyltetrahydrofolate | cytosol | 2.1.2.10 | fau | -
MTHFR2: 5,10-methylenetetrahydrofolate reductase (NADH) | 2 H+ + 5,10-Methylenetetrahydrofolate + NADH => 5-Methyltetrahydrofolate + NAD+ | cytosol | 1.5.1.20 | metF | -

Genes: purU, gcvH, gcvP, lpd, gcvT, folD, metF, aldA, glyA, fau